# Cardiolipin Biosynthesis CL(22:6(4Z,7Z,10Z,13Z,16Z,19Z)/22:5(7Z,10Z,13Z,16Z,19Z)/20:3(11Z,14Z,17Z)/18:1(9Z)) (SMP0342538)

Organism: Mus musculus
Category: Metabolite Pathway / Metabolic

## Summary
Cardiolipin (CL) is an important component of the inner mitochondrial membrane where it constitutes about 20% of the total lipid composition. It is essential for the optimal function of numerous enzymes that are involved in mitochondrial energy metabolism (Wikipedia). Cardiolipin biosynthesis occurs mainly in the mitochondria, but there also exists an alternative synthesis route for CDP-diacylglycerol that takes place in the endoplasmic reticulum. This second route may supplement this pathway. All membrane-localized enzymes are coloured dark green in the image. First, dihydroxyacetone phosphate (or glycerone phosphate) from glycolysis is used by the cytosolic enzyme glycerol-3-phosphate dehydrogenase [NAD(+)] to synthesize sn-glycerol 3-phosphate. Second, the mitochondrial outer membrane enzyme glycerol-3-phosphate acyltransferase esterifies an acyl-group to the sn-1 position of sn-glycerol 3-phosphate to form 1-acyl-sn-glycerol 3-phosphate (lysophosphatidic acid or LPA). Third, the enzyme 1-acyl-sn-glycerol-3-phosphate acyltransferase converts LPA into phosphatidic acid (PA or 1,2-diacyl-sn-glycerol 3-phosphate) by esterifying an acyl-group to the sn-2 position of the glycerol backbone. PA is then transferred to the inner mitochondrial membrane to continue cardiolipin synthesis. Fourth, magnesium-dependent phosphatidate cytidylyltransferase catalyzes the conversion of PA into CDP-diacylglycerol. Fifth, CDP-diacylglycerol--glycerol-3-phosphate 3-phosphatidyltransferase synthesizes phosphatidylglycerophosphate (PGP). Sixth, phosphatidylglycerophosphatase and protein-tyrosine phosphatase dephosphorylates PGP to form phosphatidylglycerol (PG). Last, cardiolipin synthase catalyzes the synthesis of cardiolipin by transferring a phosphatidyl group from a second CDP-diacylglycerol to PG. It requires a divalent metal cation cofactor.

## Reactions among these elements
1. Dihydroxyacetone phosphate + NADH => Glycerol 3-phosphate + NAD; catalysed by Glycerol-3-phosphate dehydrogenase [NAD(+)], cytoplasmic (Gpd1)
2. Docosahexaenoyl-CoA + Glycerol 3-phosphate => Coenzyme A + LysoPA(22:6(4Z,7Z,10Z,13Z,16Z,19Z)/0:0); catalysed by Glycerol-3-phosphate acyltransferase (Gpam)
3. LysoPA(22:6(4Z,7Z,10Z,13Z,16Z,19Z)/0:0) + Clupanodonoyl-CoA => PA(22:6(4Z,7Z,10Z,13Z,16Z,19Z)/22:5(7Z,10Z,13Z,16Z,19Z)) + Coenzyme A; catalysed by 1-Acyl-sn-glycerol-3-phosphate acyltransferase epsilon (Agpat5)
4. Cytidine triphosphate + PA(22:6(4Z,7Z,10Z,13Z,16Z,19Z)/22:5(7Z,10Z,13Z,16Z,19Z)) => Pyrophosphate + CDP-DG(22:6(4Z,7Z,10Z,13Z,16Z,19Z)/22:5(7Z,10Z,13Z,16Z,19Z)); catalysed by Phosphatidate cytidylyltransferase 2 (Cds2)
5. CDP-DG(22:6(4Z,7Z,10Z,13Z,16Z,19Z)/22:5(7Z,10Z,13Z,16Z,19Z)) + Glycerol 3-phosphate => PGP(22:6(4Z,7Z,10Z,13Z,16Z,19Z)/22:5(7Z,10Z,13Z,16Z,19Z)) + Cytidine monophosphate; catalysed by CDP-diacylglycerol--glycerol-3-phosphate 3-phosphatidyltransferase, mitochondrial (Pgs1)

## Proteins
Glycerol-3-phosphate dehydrogenase [NAD(+)], cytoplasmic (Gpd1, P13707); Glycerol-3-phosphate dehydrogenase [NAD(+)], cytoplasmic (Gpd1, Q5DTS5); 1-Acyl-sn-glycerol-3-phosphate acyltransferase epsilon (Agpat5, Q9D1E8); 1-acyl-sn-glycerol-3-phosphate acyltransferase epsilon (Agpat5, Q8CGN6); Phosphatidate cytidylyltransferase 2 (Cds2, Q99L43); Phosphatidate cytidylyltransferase 2 (Cds2, Q6NSU1); CDP-diacylglycerol--glycerol-3-phosphate 3-phosphatidyltransferase, mitochondrial (Pgs1, Q8BHF7); CDP-diacylglycerol--glycerol-3-phosphate 3-phosphatidyltransferase, mitochondrial (Pgs1, Q8R4R7); Phosphatidylglycerophosphatase and protein-tyrosine phosphatase 1 (Ptpmt1, Q66GT5); Phosphatidylglycerophosphatase and protein-tyrosine phosphatase 1 (Ptpmt1, Q9D622); Glycerol-3-phosphate acyltransferase; Cardiolipin synthase

## Genes in the diagram
Gpam, Crls1

## Metabolites
CDP-DG(22:6(4Z,7Z,10Z,13Z,16Z,19Z)/22:5(7Z,10Z,13Z,16Z,19Z)); Clupanodonoyl-CoA; Coenzyme A; Cytidine monophosphate; Cytidine triphosphate; Dihydroxyacetone phosphate; Docosahexaenoyl-CoA; Glycerol 3-phosphate; Hydrogen Ion; LysoPA(22:6(4Z,7Z,10Z,13Z,16Z,19Z)/0:0); NAD; NADH; PA(22:6(4Z,7Z,10Z,13Z,16Z,19Z)/22:5(7Z,10Z,13Z,16Z,19Z)); PG(16:0/16:0); PGP(22:6(4Z,7Z,10Z,13Z,16Z,19Z)/22:5(7Z,10Z,13Z,16Z,19Z)); Phosphate; Pyrophosphate; Water

## References
PMID 3027100, PMID 3755721, PMID 3015943, PMID 1721057, PMID 16682971, PMID 16141072